2702.173 (emmamglass/ProbioticsAndWomensHealth): Pyruvate metabolism
Organism: Gardnerella vaginalis
4 reactions and 4 genes.
The model file names no subsystems; reactions are grouped by the subsystem or pathway that their identifiers have in BiGG, VMH, KEGG or MetaCyc, so a group may be only a fragment of its pathway.
Identifiers like hde:HDEF_2129 are KEGG genes, often of other species, which seem to stand in for this genome's matching genes.

reaction | equation | compartment | EC | gene rule | PMID
Glyoxalase Ii | (R)-S-Lactoylglutathione + H2O <=> GSH + D-Lactate + H+ | cytosol | 3.1.2.6 | hde:HDEF_2129 | -
Pyruvate Formate Lyase | CoA + Pyruvate <=> Acetyl-CoA + Formate | cytosol | 2.3.1.54 | gva:HMPREF0424_0886 | -
NTP:pyruvate O2-phosphotransferase | NTP + Pyruvate <=> NDP + Phosphoenolpyruvate + H+ | cytosol | 2.7.1.40 | gva:HMPREF0424_0607 | -
Phosphoenolpyruvate Carboxylase | H2O + CO2 + Phosphoenolpyruvate <=> Oxaloacetate + Phosphate + H+ | cytosol | 4.1.1.31 | gva:HMPREF0424_0018 | -

Genes: hde:HDEF_2129, gva:HMPREF0424_0018, gva:HMPREF0424_0886, gva:HMPREF0424_0607